th1_transposed_filled_constrained (YahyaFarooqi/AntiGEM): Membrane bioenergetics
Organism: Bacillus subtilis subsp. subtilis str. 168
3 reactions and 10 genes.
The model file names no subsystems; reactions are grouped by the subsystem or pathway that their identifiers have in BiGG, VMH, KEGG or MetaCyc, so a group may be only a fragment of its pathway.

1. Cytochrome c reductase  menaquinol 7 3 protons (CYOR3m)
   2 Ferricytochrome c C42H50FeN8O6S2 [cytosol] + H+ [cytosol] + Menaquinol 7 [cytosol] → 2 Ferrocytochrome c C42H50FeN8O6S2 [cytosol] + 3 H+ [extracellular space] + Menaquinone 7 [cytosol]
   Genes: qcrA [BSU22560] and qcrB [BSU22550] and qcrC [BSU22540]
   MetaNetX MNXR138193

2. Cytochrome c oxidase  He   2 (CYOO3), EC 1.9.3.1
   2 Ferrocytochrome c C42H50FeN8O6S2 [cytosol] + 6 H+ [cytosol] + 0.5 O2 [cytosol] → 2 Ferricytochrome c C42H50FeN8O6S2 [cytosol] + H2O [cytosol] + 4 H+ [extracellular space]
   Genes: ctaC [BSU14890] and ctaD [BSU14900] and ctaE [BSU14910] and ctaF [BSU14920]
   MetaNetX MNXR138190

3. NADH dehydrogenase  Menaquinone 7  no proton (NADH4)
   H+ + Menaquinone 7 + NADH → Menaquinol 7 + NAD+  (cytosol)
   Genes: yutJ [BSU32200] or ndh [BSU12290] or yumB [BSU32100]
   Rhea 35562, 35559; MetaNetX MNXR101871